Geraniol degradation in Lacticaseibacillus pantheris DSM 15945 = JCM 12539 = NBRC 106106
Subsystem of Lactobacillus pantheris DSM 15945 = JCM 12539 = NBRC 106106 (Tjmoutinho/Lactobacillus), a genome-scale metabolic model of Lacticaseibacillus pantheris DSM 15945 = JCM 12539 = NBRC 106106. It holds 3 reactions and 1 gene.
The model file names no subsystems; reactions are grouped by the subsystem or pathway that their identifiers have in BiGG, VMH, KEGG or MetaCyc, so a group may be only a fragment of its pathway.

1. rxn07875, EC 1.2.1.-, 1.2.1.86
   H2O + NAD + Geranial <=> NADH + 2 H+ + Geranic acid  (cytosol)
   Genes: 1423783_._4_._peg_._356

2. rxn07876, EC 1.2.1.-
   H2O + NAD + (R)-(+)-Citronellal <=> NADH + 2 H+ + Citronellate  (cytosol)
   Genes: 1423783_._4_._peg_._356

3. rxn07885, EC 1.2.1.-
   H2O + NAD + (S)-(-)-Citronellal <=> NADH + 2 H+ + Citronellate  (cytosol)
   Genes: 1423783_._4_._peg_._356